One subsystem of FSW8-bin-3_model_KBase_model (celawson87/reverseEcology), a genome-scale metabolic model of an organism or community that the file does not name: 9 reactions and 8 genes.
The model file names no subsystems; reactions are grouped by the subsystem or pathway that their identifiers have in BiGG, VMH, KEGG or MetaCyc, so a group may be only a fragment of its pathway.

1. ATP:D-ribose 5-phosphotransferase, EC 2.7.1.15
   ATP + D-Ribose <=> ADP + H+ + ribose-5-phosphate  (cytosol_0)
   Genes: FSW8-bin-3.genome.CDS.1667

2. ATP D ribose 5 phosphate diphosphotransferase, EC 2.7.6.1
   ATP + ribose-5-phosphate <=> AMP + H+ + PRPP  (cytosol_0)
   Genes: FSW8-bin-3.genome.CDS.1682

3. Sedoheptulose 7 phosphate D glyceraldehyde 3 phosphate glycolaldehyde transferase, EC 2.2.1.1
   Glyceraldehyde3-phosphate + Sedoheptulose7-phosphate <=> ribose-5-phosphate + D-Xylulose5-phosphate  (cytosol_0)
   Genes: FSW8-bin-3.genome.CDS.2719

4. D-Ribulose-5-phosphate 3-epimerase, EC 5.1.3.1
   D-Ribulose5-phosphate <=> D-Xylulose5-phosphate  (cytosol_0)
   Genes: FSW8-bin-3.genome.CDS.2671

5. sedoheptulose 7 phosphate D glyceraldehyde 3 phosphate glyceronetransferase, EC 2.2.1.2
   Glyceraldehyde3-phosphate + Sedoheptulose7-phosphate <=> D-fructose-6-phosphate + D-Erythrose4-phosphate  (cytosol_0)
   Genes: FSW8-bin-3.genome.CDS.2720

6. Deoxyribokinase, EC 2.7.1.15
   ADP + H+ + deoxyribose-5-phosphate <=> ATP + Thyminose  (cytosol_0)
   Genes: FSW8-bin-3.genome.CDS.1667

7. 6-Phospho-D-gluconate:NADP+ 2-oxidoreductase (decarboxylating), EC 1.1.1.351, 1.1.1.44
   NADP + 6-Phospho-D-gluconate => NADPH + CO2 + D-Ribulose5-phosphate  (cytosol_0)
   Genes: FSW8-bin-3.genome.CDS.2802

8. beta-D-Glucose-6-phosphate:NADP+ 1-oxoreductase, EC 1.1.1.49
   NADP + beta-D-Glucose 6-phosphate <=> NADPH + H+ + 6-phospho-D-glucono-1-5-lactone  (cytosol_0)
   Genes: FSW8-bin-3.genome.CDS.2801

9. D-Glucono-1,5-lactone lactonohydrolase, EC 3.1.1.17
   H2O + Gluconolactone => H+ + GLCN  (cytosol_0)
   Genes: FSW8-bin-3.genome.CDS.2298

Genes: FSW8-bin-3.genome.CDS.1667, FSW8-bin-3.genome.CDS.2671, FSW8-bin-3.genome.CDS.2720, FSW8-bin-3.genome.CDS.1682, FSW8-bin-3.genome.CDS.2802, FSW8-bin-3.genome.CDS.2719, FSW8-bin-3.genome.CDS.2801, FSW8-bin-3.genome.CDS.2298

Subsystem: Pentose phosphate pathway